De Novo Triacylglycerol Biosynthesis TG(22:5(4Z,7Z,10Z,13Z,16Z)/16:1(9Z)/22:5(7Z,10Z,13Z,16Z,19Z)) (SMP0025497, PW026372)

Organism: Homo sapiens
Category: Metabolic

Steps
1. NADH + Dihydroxyacetone phosphate + Hydrogen Ion => NAD + Glycerol 3-phosphate; catalyst: Glycerol-3-phosphate dehydrogenase [NAD(+)], cytoplasmic (GPD1)
2. Osbondoyl-CoA + Glycerol 3-phosphate => Coenzyme A + LPA(22:5(4Z,7Z,10Z,13Z,16Z)/0:0); catalyst: Glycerol-3-phosphate acyltransferase 1, mitochondrial (GPAM)
3. LPA(22:5(4Z,7Z,10Z,13Z,16Z)/0:0) + Palmitoleyl-CoA => Coenzyme A + PA(22:5(4Z,7Z,10Z,13Z,16Z)/16:1(9Z)); catalyst: 1-acyl-sn-glycerol-3-phosphate acyltransferase alpha (AGPAT1)
4. Water + PA(22:5(4Z,7Z,10Z,13Z,16Z)/16:1(9Z)) => DG(22:5(4Z,7Z,10Z,13Z,16Z)/16:1(9Z)/0:0) + Phosphate; catalyst: Phosphatidate phosphatase LPIN1 (LPIN1)
5. Clupanodonoyl-CoA + DG(22:5(4Z,7Z,10Z,13Z,16Z)/16:1(9Z)/0:0) => Coenzyme A + TG(22:5(4Z,7Z,10Z,13Z,16Z)/16:1(9Z)/22:5(7Z,10Z,13Z,16Z,19Z)); catalyst: Diacylglycerol O-acyltransferase 1 (DGAT1)

Linked pathways
Glycolysis via Dihydroxyacetone phosphate

Proteins
Glycerol-3-phosphate acyltransferase 1, mitochondrial (GPAM, Q9HCL2); Glycerol-3-phosphate dehydrogenase [NAD(+)], cytoplasmic (GPD1, P21695); 1-acyl-sn-glycerol-3-phosphate acyltransferase alpha (AGPAT1, Q99943); Diacylglycerol O-acyltransferase 1 (DGAT1, O75907); Phosphatidate phosphatase LPIN1 (LPIN1, Q14693)

Metabolites
Clupanodonoyl-CoA; Coenzyme A; DG(22:5(4Z,7Z,10Z,13Z,16Z)/16:1(9Z)/0:0); Dihydroxyacetone phosphate; Glycerol 3-phosphate; Hydrogen Ion; LPA(22:5(4Z,7Z,10Z,13Z,16Z)/0:0); NAD; NADH; Osbondoyl-CoA; PA(22:5(4Z,7Z,10Z,13Z,16Z)/16:1(9Z)); Palmitoleyl-CoA; Phosphate; TG(22:5(4Z,7Z,10Z,13Z,16Z)/16:1(9Z)/22:5(7Z,10Z,13Z,16Z,19Z)); Water

Description
A triglyceride (TG, triacylglycerol, TAG, or triacylglyceride) is an ester derived from glycerol and three fatty acids. Triglycerides are the main constituents of body fat in humans and other animals, as well as vegetable fat. They are also present in the blood to enable the bidirectional transference of adipose fat and blood glucose from the liver, and are a major component of human skin oils. (Wikipedia) De novo biosynthesis of triglycerides is also known as the phosphatidic acid pathway, and it is mainly associated with the liver and adipose tissue. All membrane-localized enzymes are coloured dark green in the image. First, dihydroxyacetone phosphate (or glycerone phosphate) from glycolysis is used by the cytosolic enzyme glycerol-3-phosphate dehydrogenase [NAD(+)] to synthesize sn-glycerol 3-phosphate. Second, the mitochondrial outer membrane enzyme glycerol-3-phosphate acyltransferase esterifies an acyl-group to the sn-1 position of sn-glycerol 3-phosphate to form 1-acyl-sn-glycerol 3-phosphate (lysophosphatidic acid or LPA). The next three steps are localized to the endoplasmic reticulum membrane. The enzyme 1-acyl-sn-glycerol-3-phosphate acyltransferase converts LPA into phosphatidic acid (1,2-diacyl-sn-glycerol 3-phosphate) by esterifying an acyl-group to the sn-2 position of the glycerol backbone. Next, magnesium-dependent phosphatidate phosphatase catalyzes the conversion of phosphatidic acid into diacylglycerol. Last, the enzyme diacylglycerol O-acyltransferase synthesizes triacylglycerol from diacylglycerol and a fatty acyl-CoA.

References
PMID 18238778, PMID 21873652, PMID 16214399, PMID 8944226, PMID 24549054, PMID 7772607, PMID 14702039, PMID 17974005